Fructose and mannose metabolism in Intestinimonas butyriciproducens
Subsystem of Intestinimonas_butyriciproducens_ER1_SEED_model (LuisSoares/MMinte), a genome-scale metabolic model of Intestinimonas butyriciproducens. It holds 4 reactions and 3 genes.
The model file names no subsystems; reactions are grouped by the subsystem or pathway that their identifiers have in BiGG, VMH, KEGG or MetaCyc, so a group may be only a fragment of its pathway.

1. ATP:D-fructose-1-phosphate 6-phosphotransferase (rxn01492_c0), EC 2.7.1.56
   ATP + D-fructose-1-phosphate ⇌ ADP + H+ + D-fructose-1,6-bisphosphate  (cytosol_0)
   Genes: fig|1297617.3.peg.2321

2. D-Fructose 1-phosphate D-glyceraldehyde-3-phosphate-lyase (rxn01870_c0), EC 4.1.2.13
   D-fructose-1-phosphate ⇌ Glycerone-phosphate + D-Glyceraldehyde  (cytosol_0)
   Genes: fig|1297617.3.peg.428

3. D-Mannose 6-phosphate 1,6-phosphomutase (rxn01329_c0), EC 5.4.2.8
   D-mannose-6-phosphate ⇌ D-Mannose1-phosphate  (cytosol_0)
   Genes: fig|1297617.3.peg.2172

4. GTP:alpha-D-mannose-1-phosphate guanylyltransferase (rxn00641_c0), EC 2.7.7.13
   GTP + D-Mannose1-phosphate ⇌ PPi + GDP-mannose  (cytosol_0)
   Genes: fig|1297617.3.peg.2172 or fig|1297617.3.peg.2172

Genes: fig|1297617.3.peg.2172, fig|1297617.3.peg.2321, fig|1297617.3.peg.428